C_beijerinckii_13821 (DriesClose/Validation-PaRMMoSaHN): salicortin biosynthesis
Organism: an organism or community that the file does not name
3 reactions and 3 genes.

- H+ + NADH + Cyclohexanone ⇌ NAD + Hexalin in the cytosol. cyclohexanol:NAD+ oxidoreductase (EC 1.1.1.245), encoded by EGBHEG_18890. KEGG R02229; MetaNetX MNXR107392.
- NAD + 2-phenylethanol ⇌ H+ + NADH + alpha-Tolualdehyde in the cytosol. Phenylethylalcohol:NAD+ oxidoreductase (EC 1.1.1.1), encoded by EGBHEG_21390 or EGBHEG_23635. KEGG R02611; MetaNetX MNXR95722.
- NAD + Tyrosol ⇌ H+ + NADH + 4-Hydroxyphenylacetaldehyde in the cytosol. 4-Hydroxyphenylethanol:NAD+ oxidoreductase (EC 1.1.1.1), encoded by EGBHEG_21390 or EGBHEG_23635. KEGG R04304; MetaNetX MNXR108795.

Genes: EGBHEG_18890, EGBHEG_21390, EGBHEG_23635